A KEGG organism pathway
Organism: Coccidioides posadasii (Eukaryotes > Fungi > Ascomycetes > Eurotiomycetes) (part 5 of 11)
Projected from a reference pathway through KEGG orthologs, so not all of it need apply to this organism.

## Reaction sequence 69 (genes listed for only part of it)
Step 7: S-Methyl-5-thio-D-ribulose 1-phosphate <=> 2,3-Diketo-5-methylthiopentyl-1-phosphate. S-Methyl-5-thio-D-ribulose 1-phosphate <=> 2,3-Diketo-5-methylthiopentyl-1-phosphate + H2O (R07392, EC 4.2.1.109). Catalysed by methylthioribulose-1-phosphate dehydratase: MDE1 (9691889), CPC735_056440.
Step 8: 2,3-Diketo-5-methylthiopentyl-1-phosphate <=> 2-Hydroxy-3-keto-5-methylthiopentenyl-1-phosphate. Reaction R07393. No gene is listed for this step.
Step 9: 2-Hydroxy-3-keto-5-methylthiopentenyl-1-phosphate <=> 1,2-Dihydroxy-5-(methylthio)pent-1-en-3-one. Reaction R07394. No gene is listed for this step.
Step 10: 1,2-Dihydroxy-5-(methylthio)pent-1-en-3-one <=> 4-Methylthio-2-oxobutanoic acid. 1,2-Dihydroxy-5-(methylthio)pent-1-en-3-one + Oxygen <=> 4-Methylthio-2-oxobutanoic acid + Formate (R07364, EC 1.13.11.54). Catalysed by 1,2-dihydroxy-3-keto-5-methylthiopentene dioxygenase: ADI1 (9696621), CPC735_036870.
Step 11: 4-Methylthio-2-oxobutanoic acid => L-Methionine. Reaction R07396 or R12507. No gene is listed for this step.

## Reaction sequence 70 (genes listed for only part of it)
Step 1: L-Glutamyl-tRNA(Glu) <=> (S)-4-Amino-5-oxopentanoate. Reaction R04109. No gene is listed for this step.
Step 2: (S)-4-Amino-5-oxopentanoate <=> 5-Aminolevulinate. Reaction R02272 (D8B26_001271, CPC735_045590), as in step 3 of reaction sequence 67.
Step 3: 5-Aminolevulinate <=> Porphobilinogen. Reaction R00036 (HEM2, CPC735_035390), as in step 2 of reaction sequence 14.
Step 4: Porphobilinogen <=> Hydroxymethylbilane. Reaction R00084 (HEM3, CPC735_015970), as in step 3 of reaction sequence 14.
Step 5: Hydroxymethylbilane <=> Uroporphyrinogen III. Reaction R03165 (D8B26_001502, CPC735_047690), as in step 4 of reaction sequence 14.
Step 6: Uroporphyrinogen III <=> Precorrin 2. 2 S-Adenosyl-L-methionine + Uroporphyrinogen III <=> 2 S-Adenosyl-L-homocysteine + Precorrin 2 (R03194, EC 2.1.1.107). Catalysed by uroporphyrin-III C-methyltransferase: D8B26_005305 (9691998), CPC735_057530.
Step 7: Precorrin 2 <=> Sirohydrochlorin. Precorrin 2 + NAD+ <=> Sirohydrochlorin + NADH + H+ (R03947, EC 1.3.1.76). Catalysed by precorrin-2 dehydrogenase / sirohydrochlorin ferrochelatase: MET8 (9693140), CPC735_066120.
Step 8: Sirohydrochlorin <=> Siroheme. Siroheme + 2 H+ <=> Fe2+ + Sirohydrochlorin (R02864, EC 4.99.1.4). Catalysed by precorrin-2 dehydrogenase / sirohydrochlorin ferrochelatase: MET8, CPC735_066120.

## Reaction sequence 71 (genes listed for only part of it)
Step 1: L-Glutamyl-tRNA(Glu) <=> (S)-4-Amino-5-oxopentanoate. Reaction R04109. No gene is listed for this step.
Step 2: (S)-4-Amino-5-oxopentanoate <=> 5-Aminolevulinate. Reaction R02272 (D8B26_001271, CPC735_045590), as in step 3 of reaction sequence 67.
Step 3: 5-Aminolevulinate <=> Porphobilinogen. Reaction R00036 (HEM2, CPC735_035390), as in step 2 of reaction sequence 14.
Step 4: Porphobilinogen <=> Hydroxymethylbilane. Reaction R00084 (HEM3, CPC735_015970), as in step 3 of reaction sequence 14.
Step 5: Hydroxymethylbilane <=> Uroporphyrinogen III. Reaction R03165 (D8B26_001502, CPC735_047690), as in step 4 of reaction sequence 14.
Step 6: Uroporphyrinogen III <=> Coproporphyrinogen III. Reaction R03197 (HEM12, CPC735_069850), as in step 5 of reaction sequence 14.
Step 7: Coproporphyrinogen III <=> Coproporphyrin III. Coproporphyrinogen III + 3 Oxygen <=> Coproporphyrin III + 3 Hydrogen peroxide (R04178, EC 1.3.3.15). Catalysed by protoporphyrinogen/coproporphyrinogen III oxidase: HEM14, CPC735_052650.
Step 8: Coproporphyrin III <=> Fe-coproporphyrin III. Fe-coproporphyrin III + 2 H+ <=> Coproporphyrin III + Fe2+ (R11329, EC 4.99.1.9). Catalysed by protoporphyrin/coproporphyrin ferrochelatase: HEM15, CPC735_027020.
Step 9: Fe-coproporphyrin III <=> Heme. Reaction R11522. No gene is listed for this step.

## Reaction sequence 72 (genes listed for only part of it)
Step 1: GTP <=> 2,5-Diamino-6-(5-phospho-D-ribosylamino)pyrimidin-4(3H)-one. GTP + 4 H2O <=> Formate + 2,5-Diamino-6-(5-phospho-D-ribosylamino)pyrimidin-4(3H)-one + 2 Orthophosphate (R00425, EC 3.5.4.25). Catalysed by GTP cyclohydrolase II: RIB1 (9694805), CPC735_025010.
Step 2: 2,5-Diamino-6-(5-phospho-D-ribosylamino)pyrimidin-4(3H)-one => 2,5-Diamino-6-(5-phospho-D-ribitylamino)pyrimidin-4(3H)-one. 2,5-Diamino-6-(5-phospho-D-ribosylamino)pyrimidin-4(3H)-one + NADH + H+ <=> 2,5-Diamino-6-(5-phospho-D-ribitylamino)pyrimidin-4(3H)-one + NAD+ (R09375, EC 1.1.1.302). Catalysed by 2,5-diamino-6-(ribosylamino)-4(3H)-pyrimidinone 5'-phosphate reductase: RIB7 (9695947), CPC735_061800. Alternatively: 2,5-Diamino-6-(5-phospho-D-ribosylamino)pyrimidin-4(3H)-one + NADPH + H+ <=> 2,5-Diamino-6-(5-phospho-D-ribitylamino)pyrimidin-4(3H)-one + NADP+ (R09376, EC 1.1.1.302). Catalysed by 2,5-diamino-6-(ribosylamino)-4(3H)-pyrimidinone 5'-phosphate reductase: RIB7, CPC735_061800.
Step 3: 2,5-Diamino-6-(5-phospho-D-ribitylamino)pyrimidin-4(3H)-one <=> 5-Amino-6-(5'-phospho-D-ribitylamino)uracil. Reaction R09377. No gene is listed for this step.
Step 4: 5-Amino-6-(5'-phospho-D-ribitylamino)uracil <=> 5-Amino-6-(1-D-ribitylamino)uracil. Reaction R07280. No gene is listed for this step.
Step 5: New starting compound: D-Ribulose 5-phosphate <=> L-3,4-Dihydroxybutan-2-one 4-phosphate. D-Ribulose 5-phosphate <=> L-3,4-Dihydroxybutan-2-one 4-phosphate + Formate (R07281, EC 4.1.99.12). Catalysed by 3,4-dihydroxy 2-butanone 4-phosphate synthase: D8B26_001547 (9691055), CPC735_048100.
Step 6: 5-Amino-6-(1-D-ribitylamino)uracil + L-3,4-Dihydroxybutan-2-one 4-phosphate <=> 6,7-Dimethyl-8-(D-ribityl)lumazine. 5-Amino-6-(1-D-ribitylamino)uracil + L-3,4-Dihydroxybutan-2-one 4-phosphate <=> 6,7-Dimethyl-8-(D-ribityl)lumazine + 2 H2O + Orthophosphate (R04457, EC 2.5.1.78). Catalysed by 6,7-dimethyl-8-ribityllumazine synthase: D8B26_006909 (9692365), CPC735_000680.
Step 7: 6,7-Dimethyl-8-(D-ribityl)lumazine <=> Riboflavin. 2 6,7-Dimethyl-8-(D-ribityl)lumazine <=> Riboflavin + 5-Amino-6-(1-D-ribitylamino)uracil (R00066, EC 2.5.1.9). Catalysed by riboflavin synthase: RIB5 (9694178), CPC735_007230.
Step 8: Riboflavin <=> FMN. ATP + Riboflavin <=> ADP + FMN (R00549, EC 2.7.1.26). Catalysed by riboflavin kinase: FMN1 (9691592), CPC735_053470.
Step 9: FMN <=> FAD. ATP + FMN <=> Diphosphate + FAD (R00161, EC 2.7.7.2). Catalysed by FAD synthetase: D8B26_005091 (9692189), CPC735_059440.

## Reaction sequence 73 (genes listed for only part of it)
Step 1: L-Tryptophan <=> L-Formylkynurenine. L-Tryptophan + Oxygen <=> L-Formylkynurenine (R00678, EC 1.13.11.52). Catalysed by indoleamine 2,3-dioxygenase: D8B26_005005 (9692257), D8B26_004143 (9693381), CPC735_041970, CPC735_060120.
Step 2: L-Formylkynurenine <=> L-Kynurenine. Reaction R01959. No gene is listed for this step.
Step 3: L-Kynurenine <=> 3-Hydroxy-L-kynurenine. L-Kynurenine + Oxygen + NADPH + H+ <=> 3-Hydroxy-L-kynurenine + NADP+ + H2O (R01960, EC 1.14.13.9). Catalysed by kynurenine 3-monooxygenase: BNA4 (9690646), CPC735_020600.
Step 4: 3-Hydroxy-L-kynurenine <=> 3-Hydroxyanthranilate. 3-Hydroxy-L-kynurenine + H2O <=> 3-Hydroxyanthranilate + L-Alanine (R02668, EC 3.7.1.3). Catalysed by kynureninase: BNA5 (9697331), CPC735_073740.
Step 5: 3-Hydroxyanthranilate <=> 2-Amino-3-carboxymuconate semialdehyde. 3-Hydroxyanthranilate + Oxygen <=> 2-Amino-3-carboxymuconate semialdehyde (R02665, EC 1.13.11.6). Catalysed by 3-hydroxyanthranilate 3,4-dioxygenase: BNA1 (9696229), CPC735_038540.
Step 6: 2-Amino-3-carboxymuconate semialdehyde <=> Quinolinate. Quinolinate + H2O <=> 2-Amino-3-carboxymuconate semialdehyde (R04293). Non-enzymatic.
Step 7: Quinolinate <=> Nicotinate D-ribonucleotide. Nicotinate D-ribonucleotide + Diphosphate + CO2 <=> Quinolinate + 5-Phospho-alpha-D-ribose 1-diphosphate (R03348, EC 2.4.2.19). Catalysed by nicotinate-nucleotide pyrophosphorylase (carboxylating): D8B26_001216 (9690756), CPC735_045110.
Step 8: Nicotinate D-ribonucleotide <=> Deamino-NAD+. ATP + Nicotinate D-ribonucleotide <=> Diphosphate + Deamino-NAD+ (R03005, EC 2.7.7.1, 2.7.7.18). Catalysed by nicotinamide mononucleotide adenylyltransferase: D8B26_001833 (9691316), CPC735_050710; nicotinamide-nucleotide adenylyltransferase: D8B26_003502 (9693788), CPC735_003290.
Step 9: Deamino-NAD+ <=> NAD+. ATP + Deamino-NAD+ + L-Glutamine + H2O <=> AMP + Diphosphate + NAD+ + L-Glutamate (R00257, EC 6.3.5.1). Catalysed by NAD+ synthase (glutamine-hydrolysing): QNS1 (9694543), CPC735_010940.

## Reaction sequence 74 (genes listed for only part of it)
Step 1: L-Glutamine <=> Carbamoyl phosphate. 2 ATP + L-Glutamine + HCO3- + H2O <=> 2 ADP + Orthophosphate + L-Glutamate + Carbamoyl phosphate (R00575, EC 6.3.5.5). Catalysed by carbamoyl-phosphate synthase large subunit: CPA2 (9696269), CPC735_038940; carbamoyl-phosphate synthase small subunit: CPA1 (9694933), CPC735_026290; carbamoyl-phosphate synthase / aspartate carbamoyltransferase: D8B26_002566 (9694590), CPC735_022860.
Step 2: Carbamoyl phosphate <=> N-Carbamoyl-L-aspartate. Carbamoyl phosphate + L-Aspartate <=> Orthophosphate + N-Carbamoyl-L-aspartate (R01397, EC 2.1.3.2). Catalysed by carbamoyl-phosphate synthase / aspartate carbamoyltransferase: D8B26_002566, CPC735_022860.
Step 3: N-Carbamoyl-L-aspartate <=> (S)-Dihydroorotate. (S)-Dihydroorotate + H2O <=> N-Carbamoyl-L-aspartate (R01993, EC 3.5.2.3). Catalysed by dihydroorotase: D8B26_004372 (9690683), CPC735_020970.
Step 4: (S)-Dihydroorotate <=> Orotate. (S)-Dihydroorotate + Quinone <=> Orotate + Hydroquinone (R01868, EC 1.3.5.2). Catalysed by dihydroorotate dehydrogenase: URA9 (9690586), CPC735_020000.
Step 5: Orotate + 5-Phospho-alpha-D-ribose 1-diphosphate <=> Orotidine 5'-phosphate. Orotidine 5'-phosphate + Diphosphate <=> Orotate + 5-Phospho-alpha-D-ribose 1-diphosphate (R01870, EC 2.4.2.10). Catalysed by orotate phosphoribosyltransferase: URA5 (9690535), CPC735_022190.
Step 6: Orotidine 5'-phosphate <=> UMP. Reaction R00965. No gene is listed for this step.

## Reaction sequence 75
Step 1: L-Valine <=> 3-Methyl-2-oxobutanoic acid. Reaction R01214 (BAT1, D8B26_007033, CPC735_002250, CPC735_011210), as in step 5 of reaction sequence 5.
Step 2: 3-Methyl-2-oxobutanoic acid <=> 2-Dehydropantoate. 5,10-Methylenetetrahydrofolate + 3-Methyl-2-oxobutanoic acid + H2O <=> Tetrahydrofolate + 2-Dehydropantoate (R01226, EC 2.1.2.11). Catalysed by 3-methyl-2-oxobutanoate hydroxymethyltransferase: D8B26_001976 (9691439), CPC735_051940.
Step 3: 2-Dehydropantoate <=> (R)-Pantoate. (R)-Pantoate + NADP+ <=> 2-Dehydropantoate + NADPH + H+ (R02472, EC 1.1.1.169). Catalysed by 2-dehydropantoate 2-reductase: D8B26_005272 (9692026), CPC735_057810.
Step 4: New starting compound: L-Aspartate <=> beta-Alanine. L-Aspartate <=> beta-Alanine + CO2 (R00489, EC 4.1.1.15). Catalysed by glutamate decarboxylase: D8B26_003295, D8B26_000637, D8B26_007103, CPC735_005140, CPC735_011710, CPC735_036160.
Step 5: (R)-Pantoate + beta-Alanine <=> Pantothenate. ATP + (R)-Pantoate + beta-Alanine <=> AMP + Diphosphate + Pantothenate (R02473, EC 6.3.2.1). Catalysed by pantoate--beta-alanine ligase: PAN6 (9691840), CPC735_055950.

## Reaction sequence 76 (genes listed for only part of it)
Step 1: Xanthine <=> Urate. Reaction R02103 (D8B26_001705, CPC735_049500), as in step 7 of reaction sequence 15. Alternatively: Reaction R02107 (D8B26_001705, CPC735_049500), as in step 7 of reaction sequence 15.
Step 2: Urate <=> 5-Hydroxyisourate. Urate + Oxygen + H2O <=> 5-Hydroxyisourate + Hydrogen peroxide (R02106, EC 1.7.3.3). Catalysed by urate oxidase: D8B26_003718 (9697343), CPC735_073860.
Step 3: 5-Hydroxyisourate <=> 5-Hydroxy-2-oxo-4-ureido-2,5-dihydro-1H-imidazole-5-carboxylate. Reaction R06601. No gene is listed for this step.
Step 4: 5-Hydroxy-2-oxo-4-ureido-2,5-dihydro-1H-imidazole-5-carboxylate <=> (S)-Allantoin. Reaction R06604. No gene is listed for this step.
Step 5: (S)-Allantoin <=> Allantoate. (S)-Allantoin + H2O <=> Allantoate (R02425, EC 3.5.2.5). Catalysed by allantoinase: D8B26_001364 (9690892), CPC735_046470.
Step 6: Allantoate <=> Urea. Allantoate + H2O <=> (S)-Ureidoglycolate + Urea (R02422, EC 3.5.3.4). Catalysed by allantoicase: DAL2 (9694251), CPC735_007960.

## Reaction sequence 77 (genes listed for only part of it)
Step 1: Pantothenate <=> D-4'-Phosphopantothenate. ATP + Pantothenate <=> ADP + D-4'-Phosphopantothenate (R03018, EC 2.7.1.33). Catalysed by type II pantothenate kinase: D8B26_005193 (9692097), CPC735_058520.
Step 2: D-4'-Phosphopantothenate <=> (R)-4'-Phosphopantothenoyl-L-cysteine. ATP + D-4'-Phosphopantothenate + L-Cysteine <=> AMP + Diphosphate + (R)-4'-Phosphopantothenoyl-L-cysteine (R04230, EC 6.3.2.51). Catalysed by phosphopantothenate---cysteine ligase (ATP): D8B26_005186 (9692103), CPC735_058580.
Step 3: (R)-4'-Phosphopantothenoyl-L-cysteine <=> Pantetheine 4'-phosphate. (R)-4'-Phosphopantothenoyl-L-cysteine <=> Pantetheine 4'-phosphate + CO2 (R03269, EC 4.1.1.36). Catalysed by phosphopantothenoylcysteine decarboxylase: D8B26_003646 (9693662), CPC735_002010.
Step 4: Pantetheine 4'-phosphate <=> Dephospho-CoA. Reaction R03035. No gene is listed for this step.
Step 5: Dephospho-CoA <=> CoA. ATP + Dephospho-CoA <=> ADP + CoA (R00130, EC 2.7.1.24). Catalysed by dephospho-CoA kinase: D8B26_006340 (9695216), CPC735_029120.

## Reaction sequence 78 (genes listed for only part of it)
Step 1: (6Z,9Z,12Z,15Z,18Z,21Z)-Tetracosahexaenoyl-CoA => (2E,6Z,9Z,12Z,15Z,18Z,21Z)-Tetracosaheptaenoyl-CoA. (6Z,9Z,12Z,15Z,18Z,21Z)-Tetracosahexaenoyl-CoA + Oxygen <=> (2E,6Z,9Z,12Z,15Z,18Z,21Z)-Tetracosaheptaenoyl-CoA + Hydrogen peroxide (R07934, EC 1.3.3.6). Catalysed by acyl-CoA oxidase: D8B26_001348, D8B26_001350, POX1, CPC735_034340, CPC735_046330, CPC735_046340.
Step 2: (2E,6Z,9Z,12Z,15Z,18Z,21Z)-Tetracosaheptaenoyl-CoA => (3R,6Z,9Z,12Z,15Z,18Z,21Z)-3-Hydroxytetracosahexaenoyl-CoA. Reaction R07935. No gene is listed for this step.
Step 3: (3R,6Z,9Z,12Z,15Z,18Z,21Z)-3-Hydroxytetracosahexaenoyl-CoA => (6Z,9Z,12Z,15Z,18Z,21Z)-3-Oxotetracosahexaenoyl-CoA. Reaction R07936. No gene is listed for this step.
Step 4: (6Z,9Z,12Z,15Z,18Z,21Z)-3-Oxotetracosahexaenoyl-CoA => (4Z,7Z,10Z,13Z,16Z,19Z)-Docosahexaenoyl-CoA. (4Z,7Z,10Z,13Z,16Z,19Z)-Docosahexaenoyl-CoA + Acetyl-CoA <=> CoA + (6Z,9Z,12Z,15Z,18Z,21Z)-3-Oxotetracosahexaenoyl-CoA (R07937, EC 2.3.1.16, 2.3.1.176). Catalysed by acetyl-CoA acyltransferase 1: POT1, D8B26_005955, D8B26_003758, CPC735_032630, CPC735_049210, CPC735_073470; sterol carrier protein 2: D8B26_003596 (9693706), D8B26_002518 (9697421), CPC735_000370, CPC735_002460.
Step 5: New starting compound: (6Z,9Z,12Z,15Z,18Z)-Tetracosapentaenoyl-CoA => (2E,6Z,9Z,12Z,15Z,18Z)-Tetracosahexaenoyl-CoA. (6Z,9Z,12Z,15Z,18Z)-Tetracosapentaenoyl-CoA + Oxygen <=> (2E,6Z,9Z,12Z,15Z,18Z)-Tetracosahexaenoyl-CoA + Hydrogen peroxide (R07950, EC 1.3.3.6). Catalysed by acyl-CoA oxidase: D8B26_001348, D8B26_001350, POX1, CPC735_034340, CPC735_046330, CPC735_046340.
Step 6: (2E,6Z,9Z,12Z,15Z,18Z)-Tetracosahexaenoyl-CoA => (3R,6Z,9Z,12Z,15Z,18Z)-3-Hydroxytetracosapentaenoyl-CoA. Reaction R07951. No gene is listed for this step.
Step 7: (3R,6Z,9Z,12Z,15Z,18Z)-3-Hydroxytetracosapentaenoyl-CoA => (6Z,9Z,12Z,15Z,18Z)-3-Oxotetracosapentaenoyl-CoA. Reaction R07952. No gene is listed for this step.
Step 8: (6Z,9Z,12Z,15Z,18Z)-3-Oxotetracosapentaenoyl-CoA => (4Z,7Z,10Z,13Z,16Z)-Docosapentaenoyl-CoA. (4Z,7Z,10Z,13Z,16Z)-Docosapentaenoyl-CoA + Acetyl-CoA <=> CoA + (6Z,9Z,12Z,15Z,18Z)-3-Oxotetracosapentaenoyl-CoA (R07953, EC 2.3.1.16, 2.3.1.176). Catalysed by acetyl-CoA acyltransferase 1: POT1, D8B26_005955, D8B26_003758, CPC735_032630, CPC735_049210, CPC735_073470; sterol carrier protein 2: D8B26_003596, D8B26_002518, CPC735_000370, CPC735_002460.

## Reaction sequence 79 (genes listed for only part of it)
Step 1: GTP <=> (8S)-3',8-Cyclo-7,8-dihydroguanosine 5'-triphosphate. GTP + S-Adenosyl-L-methionine + Reduced acceptor <=> (8S)-3',8-Cyclo-7,8-dihydroguanosine 5'-triphosphate + 5'-Deoxyadenosine + L-Methionine + Acceptor (R09394, EC 4.1.99.22). Catalysed by GTP 3',8-cyclase: D8B26_005539 (9694529), CPC735_010800.
Step 2: (8S)-3',8-Cyclo-7,8-dihydroguanosine 5'-triphosphate <=> Precursor Z. Reaction R11372. No gene is listed for this step.
Step 3: Precursor Z <=> Molybdopterin. Precursor Z + 2 Thiocarboxy-[sulfur-carrier protein] <=> Molybdopterin + 2 Sulfur-carrier protein (R09395, EC 2.8.1.12). Catalysed by molybdopterin synthase catalytic subunit: MOCS2 (9692381), CPC735_001280.
Step 4: Molybdopterin <=> Adenylated molybdopterin. ATP + Molybdopterin <=> Diphosphate + Adenylated molybdopterin (R09726, EC 2.7.7.75). Catalysed by gephyrin: D8B26_005122 (9692161), CPC735_059160.
Step 5: Adenylated molybdopterin <=> Molybdoenzyme molybdenum cofactor. Adenylated molybdopterin + Molybdate <=> Molybdoenzyme molybdenum cofactor + AMP + H2O (R09735, EC 2.10.1.1). Catalysed by gephyrin: D8B26_005122, CPC735_059160.

## Reaction sequence 80 (genes listed for only part of it)
Step 1: GMP <=> Guanosine. Reaction R01227. No gene is listed for this step.
Step 2: Guanosine <=> Guanine. Guanosine + Orthophosphate <=> Guanine + alpha-D-Ribose 1-phosphate (R02147, EC 2.4.2.1). Catalysed by purine-nucleoside phosphorylase: D8B26_000803, CPC735_037630.
Step 3: Guanine <=> Xanthine. Guanine + H2O <=> Xanthine + Ammonia (R01676, EC 3.5.4.3). Catalysed by guanine deaminase: D8B26_004565 (9695886), CPC735_061190.
Step 4: Xanthine <=> Urate. Reaction R02103 (D8B26_001705, CPC735_049500), as in step 7 of reaction sequence 15. Alternatively: Reaction R02107 (D8B26_001705, CPC735_049500), as in step 7 of reaction sequence 15.

## Reaction sequence 81 (genes listed for only part of it)
Step 1: 1-Phosphatidyl-D-myo-inositol <=> 1-Phosphatidyl-1D-myo-inositol 4-phosphate. ATP + 1-Phosphatidyl-D-myo-inositol <=> ADP + 1-Phosphatidyl-1D-myo-inositol 4-phosphate (R03361, EC 2.7.1.67). Catalysed by phosphatidylinositol 4-kinase A: STT4 (9693623), CPC735_044390; phosphatidylinositol 4-kinase type 2: LSB6 (9696809), CPC735_068520.
Step 2: 1-Phosphatidyl-1D-myo-inositol 4-phosphate <=> 1-Phosphatidyl-D-myo-inositol 4,5-bisphosphate. ATP + 1-Phosphatidyl-1D-myo-inositol 4-phosphate <=> ADP + 1-Phosphatidyl-D-myo-inositol 4,5-bisphosphate (R03469, EC 2.7.1.68). Catalysed by 1-phosphatidylinositol-4-phosphate 5-kinase: MSS4 (9691964), CPC735_057190.
Step 3: 1-Phosphatidyl-D-myo-inositol 4,5-bisphosphate <=> D-myo-Inositol 1,4,5-trisphosphate. 1-Phosphatidyl-D-myo-inositol 4,5-bisphosphate + H2O <=> D-myo-Inositol 1,4,5-trisphosphate + 1,2-Diacyl-sn-glycerol (R03435, EC 3.1.4.11). Catalysed by phosphatidylinositol phospholipase C, delta: PLC1 (9695545), CPC735_032410.
Step 4: D-myo-Inositol 1,4,5-trisphosphate <=> 1D-myo-Inositol 1,3,4,5-tetrakisphosphate. Reaction R03433. No gene is listed for this step.

## Reaction sequence 82 (genes listed for only part of it)
Step 1: Keratan sulfate <=> (Gal)2 (GlcNAc)2 (S)3. Reaction R07805. No gene is listed for this step.
Step 2: (Gal)2 (GlcNAc)2 (S)3 <=> (Gal)2 (GlcNAc)2 (S)2. Reaction R07806. No gene is listed for this step.
Step 3: (Gal)2 (GlcNAc)2 (S)2 <=> (Gal)1 (GlcNAc)2 (S)2. Reaction R07807. No gene is listed for this step.
Step 4: (Gal)1 (GlcNAc)2 (S)2 <=> (Gal)1 (GlcNAc)2 (S)1. G13073 + H2O <=> G13074 + Sulfate (R07808, EC 3.1.6.14). Catalysed by N-acetylglucosamine-6-sulfatase: D8B26_005647 (9694758), CPC735_024540.
Step 5: (Gal)1 (GlcNAc)2 (S)1 <=> (Gal)1 (GlcNAc)1 (S)1. G13074 + H2O <=> G01391 + N-Acetyl-D-glucosamine (R07809, EC 3.2.1.52). Catalysed by hexosaminidase: NAG2 (9691512), HEX1_1 (9696864), CPC735_052670, CPC735_069070.
* Alternative to steps 4-5: (Gal)1 (GlcNAc)2 (S)2 <=> (Gal)1 (GlcNAc)1 (S)1. G13073 + H2O <=> G01391 + N-Acetyl-D-glucosamine 6-sulfate (R07810, EC 3.2.1.52). Catalysed by hexosaminidase: NAG2, HEX1_1, CPC735_052670, CPC735_069070.

## Reaction sequence 83 (genes listed for only part of it)
Step 1: Betaine <=> N,N-Dimethylglycine. Reaction R13016. No gene is listed for this step.
Step 2: N,N-Dimethylglycine <=> Sarcosine. Reaction R01564 or R01565 or R13028. No gene is listed for this step.
Step 3: Sarcosine <=> Glycine. Sarcosine + H2O + Oxygen <=> Glycine + Formaldehyde + Hydrogen peroxide (R00610, EC 1.5.3.1). Catalysed by sarcosine oxidase / L-pipecolate oxidase: D8B26_003087 (9694156), CPC735_007000.
Step 4: Glycine <=> L-Serine. Reaction R00945 (SHM1_1, SHM2, SHM1_2, CPC735_046260, CPC735_054190), as in step 1 of reaction sequence 27.
Step 5: L-Serine <=> Pyruvate. L-Serine <=> Pyruvate + Ammonia (R00220, EC 4.3.1.17, 4.3.1.19). Catalysed by threonine dehydratase: D8B26_000021 (9693286), D8B26_004812 (9696104), CPC735_063370, CPC735_067580; L-serine/L-threonine ammonia-lyase: D8B26_007971 (9692952), CPC735_019430.

## Reaction sequence 84 (genes listed for only part of it)
Step 1: (R)-Mevalonate <=> Mevalonyl-CoA (R13751). Catalysed by mevalonyl-CoA ligase: SID4 (9691247), CPC735_050020.
Step 2: Mevalonyl-CoA <=> Anhydromevalonyl-CoA. Reaction R13752. No gene is listed for this step.
Step 3: New starting compound: L-Ornithine <=> N5-Hydroxy-L-ornithine. L-Ornithine + NADH + H+ + Oxygen <=> N5-Hydroxy-L-ornithine + NAD+ + H2O (R10790, EC 1.14.13.196). Catalysed by L-ornithine N5-monooxygenase: SID1, D8B26_002206, CPC735_050030, CPC735_054050. Alternatively: Reaction R10789 (SID1, D8B26_002206, CPC735_050030, CPC735_054050), as in step 1 of reaction sequence 61.
Step 4: Anhydromevalonyl-CoA + N5-Hydroxy-L-ornithine <=> N5-Anhydromevalonyl-N5-hydroxy-L-ornithine. N5-Hydroxy-L-ornithine + Anhydromevalonyl-CoA <=> N5-Anhydromevalonyl-N5-hydroxy-L-ornithine + CoA (R13753, EC 2.3.1.-). Catalysed by N5-hydroxy-L-ornithine N5-transacylase: SID3 (9691246), D8B26_005962 (9695560), CPC735_032560, CPC735_050010.
Step 5: N5-Anhydromevalonyl-N5-hydroxy-L-ornithine <=> Fusarinine C. 3 N5-Anhydromevalonyl-N5-hydroxy-L-ornithine <=> Fusarinine C (R13754). Catalysed by fusarinine C synthase: NPS1 (9691251), CPC735_050060.

## Reaction sequence 85 (genes listed for only part of it)
Step 1: C22970 <=> C22971. C22970 + H2O <=> C22971 + Hexadecanoic acid (R13398, EC 3.-.-.-). Catalysed by GPI inositol-deacylase: BST1_2 (90964578), CPC735_065180.
Step 2: C22971 <=> C22963. C22971 + H2O <=> C22963 + Ethanolamine phosphate (R13399, EC 3.1.-.-). Catalysed by ethanolamine phosphate phosphodiesterase: D8B26_008231 (9693536), D8B26_003868 (9697208), CPC735_043520.
Step 3: C22963 <=> C22964. C22963 + H2O <=> C22964 + Unsaturated fatty acid (R13394, EC 3.1.1.-). Catalysed by post-GPI attachment to proteins factor 3: D8B26_003066 (9694551), CPC735_007180.
Step 4: C22964 <=> C22965. Reaction R13396. No gene is listed for this step.

## Reaction sequence 86 (genes listed for only part of it)
Step 1: L-Tyrosine <=> 3,4-Dihydroxy-L-phenylalanine. L-Tyrosine + Oxygen <=> 3,4-Dihydroxy-L-phenylalanine + H2O (R00731, EC 1.14.18.1). Catalysed by tyrosinase: D8B26_006956 (9692343), D8B26_007850 (9692851), D8B26_008230 (9693535), CPC735_001120, CPC735_018390, CPC735_043510.
Step 2: 3,4-Dihydroxy-L-phenylalanine <=> Dopamine. 3,4-Dihydroxy-L-phenylalanine <=> Dopamine + CO2 (R02080, EC 4.1.1.28). Catalysed by aromatic-L-amino-acid/L-tryptophan decarboxylase: D8B26_004567 (9695889), CPC735_061220.
Step 3: Dopamine <=> L-Noradrenaline. Reaction R02535. No gene is listed for this step.
Step 4: L-Noradrenaline <=> L-Adrenaline. Reaction R02533. No gene is listed for this step.

## Reaction sequence 87 (genes listed for only part of it)
Step 1: Nitrate <=> Nitrite. Nitrite + NAD+ + H2O <=> Nitrate + NADH + H+ (R00794, EC 1.7.1.1, 1.7.1.2). Catalysed by nitrate reductase (NAD(P)H): D8B26_004325 (9690642), CPC735_020560. Alternatively: Nitrite + NADP+ + H2O <=> Nitrate + NADPH + H+ (R00796, EC 1.7.1.2, 1.7.1.3). Catalysed by nitrate reductase (NAD(P)H): D8B26_004325, CPC735_020560.
Step 2: Nitrite <=> Ammonia. Reaction R00790 or R00787 or R00789. No gene is listed for this step.

## Reaction sequence 88 (genes listed for only part of it)
Step 1: Choline <=> Choline phosphate. ATP + Choline <=> ADP + Choline phosphate (R01021, EC 2.7.1.32). Catalysed by choline kinase: D8B26_005559 (9694558), CPC735_010640.
Step 2: Choline phosphate <=> CDP-choline. CTP + Choline phosphate <=> Diphosphate + CDP-choline (R01890, EC 2.7.7.15). Catalysed by choline-phosphate cytidylyltransferase: D8B26_006804 (9695776), CPC735_034720.
Step 3: CDP-choline <=> Phosphatidylcholine. Reaction R01321. No gene is listed for this step.

## Reaction sequence 89 (genes listed for only part of it)
Step 1: Lycopene <=> 3,4-Dehydrolycopene. Reaction R07518. No gene is listed for this step.
Step 2: 3,4-Dehydrolycopene <=> Torulene. Reaction R10508. No gene is listed for this step.
Step 3: Torulene <=> 4'-Apo-beta,psi-caroten-4'-al. Torulene + Oxygen <=> 4'-Apo-beta,psi-caroten-4'-al + 3-Methyl-2-butenal (R09782, EC 1.13.11.59). Catalysed by torulene dioxygenase: D8B26_002492 (9697408), CPC735_000140.
Step 4: 4'-Apo-beta,psi-caroten-4'-al <=> Neurosporaxanthin. 4'-Apo-beta,psi-caroten-4'-al + NAD+ + H2O <=> Neurosporaxanthin + NADH + H+ (R09783, EC 1.2.1.82). Catalysed by beta-apo-4'-carotenal oxygenase: D8B26_005453 (9691937), CPC735_056920.

## Further reactions
* (25R)-3alpha,7alpha,12alpha-Trihydroxy-5beta-cholestan-26-oyl-CoA <=> (25S)-3alpha,7alpha,12alpha-Trihydroxy-5beta-cholestan-26-oyl-CoA (R08734, EC 5.1.99.4). Catalysed by alpha-methylacyl-CoA racemase: CEFD2 (9695357), CPC735_030530.
* 3alpha,7alpha,12alpha-Trihydroxy-5beta-24-oxocholestanoyl-CoA <=> Choloyl-CoA. Propanoyl-CoA + Choloyl-CoA <=> CoA + 3alpha,7alpha,12alpha-Trihydroxy-5beta-24-oxocholestanoyl-CoA (R03719, EC 2.3.1.176). Catalysed by sterol carrier protein 2: D8B26_003596, D8B26_002518, CPC735_000370, CPC735_002460.
* (25R)-3alpha,7alpha-Dihydroxy-5beta-cholestanoyl-CoA <=> (25S)-3alpha,7alpha-Dihydroxy-5beta-cholestanoyl-CoA (R08739, EC 5.1.99.4). Catalysed by alpha-methylacyl-CoA racemase: CEFD2, CPC735_030530.
* 3alpha,7alpha-Dihydroxy-5beta-24-oxocholestanoyl-CoA <=> Chenodeoxycholoyl-CoA. Propanoyl-CoA + Chenodeoxycholoyl-CoA <=> CoA + 3alpha,7alpha-Dihydroxy-5beta-24-oxocholestanoyl-CoA (R04811, EC 2.3.1.176). Catalysed by sterol carrier protein 2: D8B26_003596, D8B26_002518, CPC735_000370, CPC735_002460.
* trans-Hex-2-enoyl-CoA <=> Hexanoyl-CoA. trans-Hex-2-enoyl-CoA + NADPH + H+ <=> Hexanoyl-CoA + NADP+ (R06985, EC 1.3.1.38). Catalysed by mitochondrial enoyl-[acyl-carrier protein] reductase / trans-2-enoyl-CoA reductase: ETR1, CPC735_061360.
* trans-Oct-2-enoyl-CoA <=> Octanoyl-CoA. Octanoyl-CoA + NADP+ <=> trans-Oct-2-enoyl-CoA + NADPH + H+ (R03776, EC 1.3.1.38). Catalysed by mitochondrial enoyl-[acyl-carrier protein] reductase / trans-2-enoyl-CoA reductase: ETR1, CPC735_061360.
* trans-Dec-2-enoyl-CoA <=> Decanoyl-CoA. Decanoyl-CoA + NADP+ <=> trans-Dec-2-enoyl-CoA + NADPH + H+ (R04753, EC 1.3.1.38). Catalysed by mitochondrial enoyl-[acyl-carrier protein] reductase / trans-2-enoyl-CoA reductase: ETR1, CPC735_061360.
* 2-trans-Dodecenoyl-CoA <=> Lauroyl-CoA. Lauroyl-CoA + NADP+ <=> 2-trans-Dodecenoyl-CoA + NADPH + H+ (R03856, EC 1.3.1.38). Catalysed by mitochondrial enoyl-[acyl-carrier protein] reductase / trans-2-enoyl-CoA reductase: ETR1, CPC735_061360.
* trans-Tetradec-2-enoyl-CoA <=> Tetradecanoyl-CoA. Tetradecanoyl-CoA + NADP+ <=> trans-Tetradec-2-enoyl-CoA + NADPH + H+ (R03989, EC 1.3.1.38). Catalysed by mitochondrial enoyl-[acyl-carrier protein] reductase / trans-2-enoyl-CoA reductase: ETR1, CPC735_061360.
* trans-Hexadec-2-enoyl-CoA <=> Palmitoyl-CoA. Palmitoyl-CoA + NADP+ <=> trans-Hexadec-2-enoyl-CoA + NADPH + H+ (R01278, EC 1.3.1.38). Catalysed by mitochondrial enoyl-[acyl-carrier protein] reductase / trans-2-enoyl-CoA reductase: ETR1, CPC735_061360.
* Cycloartenol <=> 24-Methylidenecycloartanol. Cycloartenol + S-Adenosyl-L-methionine <=> 24-Methylidenecycloartanol + S-Adenosyl-L-homocysteine (R07481, EC 2.1.1.41). Catalysed by sterol 24-C-methyltransferase: ERG6_1, CPC735_061140.
* Obtusifoliol <=> 4alpha-Methyl-5alpha-ergosta-8,14,24(28)-trien-3beta-ol. Obtusifoliol + 3 [Reduced NADPH---hemoprotein reductase] + 3 Oxygen <=> 4alpha-Methyl-5alpha-ergosta-8,14,24(28)-trien-3beta-ol + Formate + 3 [Oxidized NADPH---hemoprotein reductase] + 4 H2O (R05731, EC 1.14.14.154). Catalysed by sterol 14alpha-demethylase: ERG11_1, ERG11_2, CPC735_044410, CPC735_056710.
* 4alpha-Methyl-5alpha-ergosta-8,14,24(28)-trien-3beta-ol <=> 4alpha-Methylfecosterol. 4alpha-Methyl-5alpha-ergosta-8,14,24(28)-trien-3beta-ol + NADPH + H+ <=> 4alpha-Methylfecosterol + NADP+ (R07483, EC 1.3.1.70). Catalysed by Delta14-sterol reductase: ERG24_2, ERG24_1, CPC735_004500, CPC735_038000.
* 4alpha-Methylfecosterol <=> 24-Methylenelophenol (R07484, EC 5.3.3.5). Catalysed by cholestenol Delta-isomerase: D8B26_002810, CPC735_009450.
* Delta7-Avenasterol <=> 5-Dehydroavenasterol. Delta7-Avenasterol + 2 Ferrocytochrome b5 + Oxygen + 2 H+ <=> 5-Dehydroavenasterol + 2 Ferricytochrome b5 + 2 H2O (R07486, EC 1.14.19.20). Catalysed by Delta7-sterol 5-desaturase: ERG3, D8B26_007167, CPC735_012260, CPC735_037410.
* Isofucosterol <=> beta-Sitosterol. Isofucosterol + NADPH + H+ <=> beta-Sitosterol + NADP+ (R07488, EC 1.3.1.-). Catalysed by Delta24-sterol reductase: D8B26_001322, CPC735_046090.
* 24-Methylenecholesterol <=> Campesterol. 24-Methylenecholesterol + NADPH + H+ <=> Campesterol + NADP+ (R07493, EC 1.3.1.-). Catalysed by Delta24-sterol reductase: D8B26_001322, CPC735_046090.
* 3-Oxopropanoate <=> 3-Hydroxypropanoate. 3-Hydroxypropanoate + NADP+ <=> 3-Oxopropanoate + NADPH + H+ (R09289, EC 1.1.1.-). Catalysed by 3-hydroxy acid dehydrogenase / malonic semialdehyde reductase: D8B26_002447 (9691859), CPC735_056140.
* (3S)-Citramalyl-CoA <=> Acetyl-CoA + Pyruvate (R00237, EC 4.1.3.25). Catalysed by (S)-citramalyl-CoA lyase: D8B26_002458 (9691869), CPC735_056240.
* OPC8-CoA <=> trans-2-Enoyl-OPC8-CoA. OPC8-CoA + FAD <=> trans-2-Enoyl-OPC8-CoA + FADH2 (R07888, EC 1.3.3.6). Catalysed by acyl-CoA oxidase: D8B26_001348, D8B26_001350, POX1, CPC735_034340, CPC735_046330, CPC735_046340.
* 3-Oxo-OPC8-CoA <=> OPC6-CoA. OPC6-CoA + Acetyl-CoA <=> CoA + 3-Oxo-OPC8-CoA (R07891, EC 2.3.1.16). Catalysed by acetyl-CoA acyltransferase 1: POT1, D8B26_005955, D8B26_003758, CPC735_032630, CPC735_049210, CPC735_073470.
* OPC6-CoA <=> trans-2-Enoyl-OPC6-CoA. OPC6-CoA + FAD <=> trans-2-Enoyl-OPC6-CoA + FADH2 (R07892, EC 1.3.3.6). Catalysed by acyl-CoA oxidase: D8B26_001348, D8B26_001350, POX1, CPC735_034340, CPC735_046330, CPC735_046340.
* 3-Oxo-OPC6-CoA <=> OPC4-CoA. OPC4-CoA + Acetyl-CoA <=> CoA + 3-Oxo-OPC6-CoA (R07895, EC 2.3.1.16). Catalysed by acetyl-CoA acyltransferase 1: POT1, D8B26_005955, D8B26_003758, CPC735_032630, CPC735_049210, CPC735_073470.
* OPC4-CoA <=> trans-2-Enoyl-OPC4-CoA. OPC4-CoA + FAD <=> trans-2-Enoyl-OPC4-CoA + FADH2 (R07896, EC 1.3.3.6). Catalysed by acyl-CoA oxidase: D8B26_001348, D8B26_001350, POX1, CPC735_034340, CPC735_046330, CPC735_046340.

The pathway described above: Metabolic pathways - Coccidioides posadasii
KEGG pathway cpw01100
